One subsystem of Path2Models BMID000000142634, a genome-scale metabolic model of Lactobacillus johnsonii DPC 6026: 13 reactions and 10 genes.
The model assigns no subsystems; reactions are grouped by the KEGG pathway of their KEGG reaction, so a group may be only a fragment of its pathway. Arrows are two-way because the pipeline did not curate directions.

- H(+) + CoA + (3S)-3-hydroxy-3-methylglutaryl-CoA(5-) ⇌ acetoacetyl-CoA(4-) + H2O + acetyl-CoA(4-) in the intracellular. acetyl-CoA:acetoacetyl-CoA C-acetyltransferase (thioester-hydrolysing, carboxymethyl-forming) (EC 2.3.3.10, 4.1.3.5), encoded by LJP_1346c.
- CoA + acetoacetyl-CoA(4-) ⇌ 2 acetyl-CoA(4-) in the intracellular. Acetyl-CoA:acetyl-CoA C-acetyltransferase (EC 2.3.1.16, 2.3.1.9), encoded by LJP_1348c.
- 2 H(+) + 2 NADH(2-) + (3S)-3-hydroxy-3-methylglutaryl-CoA(5-) ⇌ CoA + (R)-mevalonate + 2 NAD(+) in the intracellular. (R)-Mevalonate:NAD+ oxidoreductase (CoA-acetylating) (EC 1.1.1.88), encoded by LJP_1347c.
- H(+) + (R)-5-phosphonatomevalonate(3-) + ADP ⇌ ATP + (R)-mevalonate in the intracellular. ATP:(R)-mevalonate 5-phosphotransferase (EC 2.7.1.36), encoded by LJP_0957c.
- 2 H(+) + (3S)-3-hydroxy-3-methylglutaryl-CoA(5-) + 2 NADPH ⇌ CoA + (R)-mevalonate + 2 NADP(+) in the intracellular. (R)-Mevalonate:NADP+ oxidoreductase (CoA acylating) (EC 1.1.1.34), encoded by LJP_1347c.
- Dimethylallyl diphosphate ⇌ Isopentenyl diphosphate in the intracellular. Isopentenyl-diphosphate delta3-delta2-isomerase (EC 5.3.3.2), encoded by LJP_0954c.
- H(+) + CO(2) + ADP + Isopentenyl diphosphate + phosphate ⇌ ATP + (R)-Mevalonate-5-diphosphate in the intracellular. ATP:(R)-5-diphosphomevalonate carboxy-lyase (adding ATP; isopentenyl-diphosphate-forming) (EC 4.1.1.33), encoded by LJP_0956c.
- (R)-Mevalonate-5-diphosphate + ADP ⇌ H(+) + ATP + (R)-5-phosphonatomevalonate(3-) in the intracellular. ATP:(R)-5-phosphomevalonate phosphotransferase (EC 2.7.4.2), encoded by LJP_0955c.
- Dimethylallyl diphosphate + Isopentenyl diphosphate ⇌ Geranyl diphosphate + diphosphate(3-) in the intracellular. GPPSYN-RXN (EC 2.5.1.1, 2.5.1.10, 2.5.1.29), encoded by LJP_0673.
- Geranyl diphosphate + Isopentenyl diphosphate ⇌ diphosphate(3-) + Farnesyl diphosphate in the intracellular. Geranyl-diphosphate:isopentenyl-diphosphate geranyltrans-transferase (EC 2.5.1.1, 2.5.1.10, 2.5.1.29), encoded by LJP_0673.
- Farnesyl diphosphate + 8 Isopentenyl diphosphate ⇌ 8 diphosphate(3-) + Undecaprenyl diphosphate in the intracellular. (2E,6E)-farnesyl-diphosphate:isopentenyl-diphosphate cistransferase (adding 8 isopentenyl units) (EC 2.5.1.31), encoded by LJP_0733.
- Farnesyl diphosphate + Isopentenyl diphosphate ⇌ diphosphate(3-) + Geranylgeranyl diphosphate in the intracellular. trans,trans-Farnesyl-diphosphate:isopentenyl-diphosphate farnesyltranstransferase (EC 2.5.1.29), encoded by LJP_0673.
- Farnesyl diphosphate + 4 Isopentenyl diphosphate ⇌ 4 diphosphate(3-) + all-trans-Heptaprenyl diphosphate in the intracellular. (2E,6E)-farnesyl-diphosphate:isopentenyl-diphosphate farnesyltranstransferase (adding 4 isopentenyl units) (EC 2.5.1.30), encoded by LJP_0385c.

Subsystem: Terpenoid backbone biosynthesis